Acinetobacter sp. ADP1 SEED model (ModelSEED/ProjectNotebooks): Pyruvate metabolism I: anaplerotic reactions, PEP
Organism: Acinetobacter baylyi ADP1
4 reactions and 4 genes.

- NAD + L-Malate -> NADH + CO2 + Pyruvate in the cytosol. (S)-Malate:NADP+ oxidoreductase(oxaloacetate-decarboxylating) (EC 1.1.1.38), encoded by peg.256.
- H2O + ATP + Pyruvate -> Phosphate + AMP + Phosphoenolpyruvate + H+ in the cytosol. ATP:pyruvate,water phosphotransferase (EC 2.7.9.2), encoded by peg.2305.
- NADP + L-Malate -> NADPH + CO2 + Pyruvate in the cytosol. (S)-Malate:NADP+ oxidoreductase(oxaloacetate-decarboxylating) (EC 1.1.1.38), encoded by peg.2183.
- Oxaloacetate + GTP + H+ -> CO2 + GDP + Phosphoenolpyruvate in the cytosol. GTP:oxaloacetate carboxy-lyase (transphosphorylating) (EC 4.1.1.32), encoded by peg.2588.